Cardiolipin Biosynthesis CL(a-13:0/15:0/18:0/19:0) (SMP0311178)

Organism: Mus musculus
Category: Metabolite Pathway / Metabolic

Description:
Cardiolipin (CL) is an important component of the inner mitochondrial membrane where it constitutes about 20% of the total lipid composition. It is essential for the optimal function of numerous enzymes that are involved in mitochondrial energy metabolism (Wikipedia). Cardiolipin biosynthesis occurs mainly in the mitochondria, but there also exists an alternative synthesis route for CDP-diacylglycerol that takes place in the endoplasmic reticulum. This second route may supplement this pathway. All membrane-localized enzymes are coloured dark green in the image. First, dihydroxyacetone phosphate (or glycerone phosphate) from glycolysis is used by the cytosolic enzyme glycerol-3-phosphate dehydrogenase [NAD(+)] to synthesize sn-glycerol 3-phosphate. Second, the mitochondrial outer membrane enzyme glycerol-3-phosphate acyltransferase esterifies an acyl-group to the sn-1 position of sn-glycerol 3-phosphate to form 1-acyl-sn-glycerol 3-phosphate (lysophosphatidic acid or LPA). Third, the enzyme 1-acyl-sn-glycerol-3-phosphate acyltransferase converts LPA into phosphatidic acid (PA or 1,2-diacyl-sn-glycerol 3-phosphate) by esterifying an acyl-group to the sn-2 position of the glycerol backbone. PA is then transferred to the inner mitochondrial membrane to continue cardiolipin synthesis. Fourth, magnesium-dependent phosphatidate cytidylyltransferase catalyzes the conversion of PA into CDP-diacylglycerol. Fifth, CDP-diacylglycerol--glycerol-3-phosphate 3-phosphatidyltransferase synthesizes phosphatidylglycerophosphate (PGP). Sixth, phosphatidylglycerophosphatase and protein-tyrosine phosphatase dephosphorylates PGP to form phosphatidylglycerol (PG). Last, cardiolipin synthase catalyzes the synthesis of cardiolipin by transferring a phosphatidyl group from a second CDP-diacylglycerol to PG. It requires a divalent metal cation cofactor.

References:
PMID 3027100, PMID 3755721, PMID 3015943, PMID 1721057, PMID 16682971, PMID 16141072